Cardiolipin Biosynthesis CL(16:0/18:1(9Z)/18:4(6Z,9Z,12Z,15Z)/22:5(7Z,10Z,13Z,16Z,19Z)) (SMP0637125)

Organism: Rattus norvegicus
Category: Metabolite Pathway / Metabolic

Description:
Cardiolipin (CL) is an important component of the inner mitochondrial membrane where it constitutes about 20% of the total lipid composition. It is essential for the optimal function of numerous enzymes that are involved in mitochondrial energy metabolism (Wikipedia). Cardiolipin biosynthesis occurs mainly in the mitochondria, but there also exists an alternative synthesis route for CDP-diacylglycerol that takes place in the endoplasmic reticulum. This second route may supplement this pathway. All membrane-localized enzymes are coloured dark green in the image. First, dihydroxyacetone phosphate (or glycerone phosphate) from glycolysis is used by the cytosolic enzyme glycerol-3-phosphate dehydrogenase [NAD(+)] to synthesize sn-glycerol 3-phosphate. Second, the mitochondrial outer membrane enzyme glycerol-3-phosphate acyltransferase esterifies an acyl-group to the sn-1 position of sn-glycerol 3-phosphate to form 1-acyl-sn-glycerol 3-phosphate (lysophosphatidic acid or LPA). Third, the enzyme 1-acyl-sn-glycerol-3-phosphate acyltransferase converts LPA into phosphatidic acid (PA or 1,2-diacyl-sn-glycerol 3-phosphate) by esterifying an acyl-group to the sn-2 position of the glycerol backbone. PA is then transferred to the inner mitochondrial membrane to continue cardiolipin synthesis. Fourth, magnesium-dependent phosphatidate cytidylyltransferase catalyzes the conversion of PA into CDP-diacylglycerol. Fifth, CDP-diacylglycerol--glycerol-3-phosphate 3-phosphatidyltransferase synthesizes phosphatidylglycerophosphate (PGP). Sixth, phosphatidylglycerophosphatase and protein-tyrosine phosphatase dephosphorylates PGP to form phosphatidylglycerol (PG). Last, cardiolipin synthase catalyzes the synthesis of cardiolipin by transferring a phosphatidyl group from a second CDP-diacylglycerol to PG. It requires a divalent metal cation cofactor.

References:
PMID 15057822, PMID 22673903, PMID 15489334, PMID 15632090